One subsystem of Arnold2014_fum2_Cold_Loopless_tpt2 (HAHerrmann/FluxSamplingCol0Fum2), a genome-scale metabolic model of Arabidopsis thaliana: 3 reactions and 10 genes.

1. TP isomerase, EC 5.3.1.1
   Glyceraldehyde 3-phosphate <=> Dihydroxyacetone phosphate  (cytosol)
   Genes: 2*(TPI [AT3G55440] or TIM [AT2G21170])

2. FBP aldolase, EC 4.1.2.13
   Dihydroxyacetone phosphate + Glyceraldehyde 3-phosphate <=> Fructose 1,6-bisphosphate  (cytosol)
   Genes: 4*(FBA7 [AT4G26520] or FBA5 [AT4G26530] or FBA8 [AT3G52930] or FBA6 [AT2G36460] or FBA4 [AT5G03690])

3. FBPase_c, EC 3.1.3.11
   H2O, water + Fructose 1,6-bisphosphate => Orthophosphate + Fructose 6-phosphate  (cytosol)
   Genes: 4*(FBP [AT1G43670]) Closed in the default model.

Subsystem: sucrose synthesis, gluconeogenesis, glycolysis